De Novo Triacylglycerol Biosynthesis TG(i-24:0/15:0/17:0) (SMP0042572, PW043476)

Organism: Homo sapiens
Category: Metabolic

Description:
A triglyceride (TG, triacylglycerol, TAG, or triacylglyceride) is an ester derived from glycerol and three fatty acids. Triglycerides are the main constituents of body fat in humans and other animals, as well as vegetable fat. They are also present in the blood to enable the bidirectional transference of adipose fat and blood glucose from the liver, and are a major component of human skin oils. (Wikipedia) De novo biosynthesis of triglycerides is also known as the phosphatidic acid pathway, and it is mainly associated with the liver and adipose tissue. All membrane-localized enzymes are coloured dark green in the image. First, dihydroxyacetone phosphate (or glycerone phosphate) from glycolysis is used by the cytosolic enzyme glycerol-3-phosphate dehydrogenase [NAD(+)] to synthesize sn-glycerol 3-phosphate. Second, the mitochondrial outer membrane enzyme glycerol-3-phosphate acyltransferase esterifies an acyl-group to the sn-1 position of sn-glycerol 3-phosphate to form 1-acyl-sn-glycerol 3-phosphate (lysophosphatidic acid or LPA). The next three steps are localized to the endoplasmic reticulum membrane. The enzyme 1-acyl-sn-glycerol-3-phosphate acyltransferase converts LPA into phosphatidic acid (1,2-diacyl-sn-glycerol 3-phosphate) by esterifying an acyl-group to the sn-2 position of the glycerol backbone. Next, magnesium-dependent phosphatidate phosphatase catalyzes the conversion of phosphatidic acid into diacylglycerol. Last, the enzyme diacylglycerol O-acyltransferase synthesizes triacylglycerol from diacylglycerol and a fatty acyl-CoA.

Proteins:
Glycerol-3-phosphate acyltransferase 1, mitochondrial (GPAM, Q9HCL2); Glycerol-3-phosphate dehydrogenase [NAD(+)], cytoplasmic (GPD1, P21695); 1-acyl-sn-glycerol-3-phosphate acyltransferase alpha (AGPAT1, Q99943); Diacylglycerol O-acyltransferase 1 (DGAT1, O75907); Phosphatidate phosphatase LPIN1 (LPIN1, Q14693)

Metabolites:
Coenzyme A; DG(i-24:0/15:0/0:0); Dihydroxyacetone phosphate; Glycerol 3-phosphate; Heptadecanoyl-CoA; Hydrogen Ion; Isotetracosanoyl-CoA; LPA(i-24:0/0:0); NAD; NADH; PA(i-24:0/15:0); Pentadecanoyl-CoA; Phosphate; TG(i-24:0/15:0/17:0); Water

Reactions and transport:
1. NADH + Dihydroxyacetone phosphate + Hydrogen Ion => NAD + Glycerol 3-phosphate; catalysed by Glycerol-3-phosphate dehydrogenase [NAD(+)], cytoplasmic (GPD1)
2. Isotetracosanoyl-CoA + Glycerol 3-phosphate => Coenzyme A + LPA(i-24:0/0:0); catalysed by Glycerol-3-phosphate acyltransferase 1, mitochondrial (GPAM)
3. Pentadecanoyl-CoA + LPA(i-24:0/0:0) => Coenzyme A + PA(i-24:0/15:0); catalysed by 1-acyl-sn-glycerol-3-phosphate acyltransferase alpha (AGPAT1)
4. Water + PA(i-24:0/15:0) => DG(i-24:0/15:0/0:0) + Phosphate; catalysed by Phosphatidate phosphatase LPIN1 (LPIN1)
5. Heptadecanoyl-CoA + DG(i-24:0/15:0/0:0) => Coenzyme A + TG(i-24:0/15:0/17:0); catalysed by Diacylglycerol O-acyltransferase 1 (DGAT1)

Linked pathways:
Glycolysis via Dihydroxyacetone phosphate

References:
PMID 18238778, PMID 21873652, PMID 16214399, PMID 8944226, PMID 24549054, PMID 7772607, PMID 14702039, PMID 17974005